Cardiolipin Biosynthesis CL(a-13:0/i-22:0/a-21:0/i-13:0) (SMP0048556, PW049463)

Organism: Homo sapiens
Category: Disease

Description:
Cardiolipin (CL) is an important component of the inner mitochondrial membrane where it constitutes about 20% of the total lipid composition. It is essential for the optimal function of numerous enzymes that are involved in mitochondrial energy metabolism. (Wikipedia) Cardiolipin biosynthesis occurs mainly in the mitochondria, but there also exists an alternative synthesis route for CDP-diacylglycerol that takes place in the endoplasmic reticulum. This second route may supplement this pathway. All membrane-localized enzymes are coloured dark green in the image. First, dihydroxyacetone phosphate (or glycerone phosphate) from glycolysis is used by the cytosolic enzyme glycerol-3-phosphate dehydrogenase [NAD(+)] to synthesize sn-glycerol 3-phosphate. Second, the mitochondrial outer membrane enzyme glycerol-3-phosphate acyltransferase esterifies an acyl-group to the sn-1 position of sn-glycerol 3-phosphate to form 1-acyl-sn-glycerol 3-phosphate (lysophosphatidic acid or LPA). Third, the enzyme 1-acyl-sn-glycerol-3-phosphate acyltransferase converts LPA into phosphatidic acid (PA or 1,2-diacyl-sn-glycerol 3-phosphate) by esterifying an acyl-group to the sn-2 position of the glycerol backbone. PA is then transferred to the inner mitochondrial membrane to continue cardiolipin synthesis. Fourth, magnesium-dependent phosphatidate cytidylyltransferase catalyzes the conversion of PA into CDP-diacylglycerol. Fifth, CDP-diacylglycerol--glycerol-3-phosphate 3-phosphatidyltransferase synthesizes phosphatidylglycerophosphate (PGP). Sixth, phosphatidylglycerophosphatase and protein-tyrosine phosphatase dephosphorylates PGP to form phosphatidylglycerol (PG). Last, cardiolipin synthase catalyzes the synthesis of cardiolipin by transferring a phosphatidyl group from a second CDP-diacylglycerol to PG. It requires a divalent metal cation cofactor. Newly synthesized cardiolipins undergo remodeling, a process carried out by the enzyme tafazzin. A mutated tafazzin gene disrupts this post-synthetic remodeling and causes Barth syndrome (BTHS), an X-linked human disease (PMID: 16973164). BTHS patients seem to lack acyl specificity and consequently, many potential cardiolipin species can exist (PMID: 16226238).

Steps:
1. NADH + Dihydroxyacetone phosphate + Hydrogen Ion => NAD + Glycerol 3-phosphate; catalysed by Glycerol-3-phosphate dehydrogenase [NAD(+)], cytoplasmic (GPD1)
2. Anteisotridecanoyl-CoA + Glycerol 3-phosphate => Coenzyme A + LPA(a-13:0/0:0); catalysed by Glycerol-3-phosphate acyltransferase 1, mitochondrial (GPAM)
3. LPA(a-13:0/0:0) + Isodocosanoyl-CoA => Coenzyme A + PA(a-13:0/i-22:0); catalysed by 1-acyl-sn-glycerol-3-phosphate acyltransferase epsilon (AGPAT5)
4. Cytidine triphosphate + PA(a-13:0/i-22:0) => CDP-DG(a-13:0/i-22:0) + Pyrophosphate; catalysed by Phosphatidate cytidylyltransferase 2 (CDS2); EC 2.7.7.41
5. CDP-DG(a-13:0/i-22:0) + Glycerol 3-phosphate => PGP(a-13:0/i-22:0) + Cytidine monophosphate; catalysed by CDP-diacylglycerol--glycerol-3-phosphate 3-phosphatidyltransferase, mitochondrial (PGS1); EC 2.7.8.5
6. PGP(a-13:0/i-22:0) + Water => PG(a-13:0/i-22:0) + Phosphate; catalysed by Phosphatidylglycerophosphatase and protein-tyrosine phosphatase 1 (PTPMT1)
7. CDP-DG(a-21:0/i-13:0) + PG(a-13:0/i-22:0) => Cytidine monophosphate + CL(a-13:0/i-22:0/a-21:0/i-13:0); catalysed by Cardiolipin synthase (CRLS1)

Linked pathways:
Glycolysis via Dihydroxyacetone phosphate

Proteins:
Phosphatidate cytidylyltransferase 2 (CDS2, O95674); Cardiolipin synthase (CRLS1, Q9UJA2); CDP-diacylglycerol--glycerol-3-phosphate 3-phosphatidyltransferase, mitochondrial (PGS1, Q32NB8); Glycerol-3-phosphate acyltransferase 1, mitochondrial (GPAM, Q9HCL2); Glycerol-3-phosphate dehydrogenase [NAD(+)], cytoplasmic (GPD1, P21695); Phosphatidylglycerophosphatase and protein-tyrosine phosphatase 1 (PTPMT1, Q8WUK0); 1-acyl-sn-glycerol-3-phosphate acyltransferase epsilon (AGPAT5, Q9NUQ2)

Metabolites:
Anteisotridecanoyl-CoA; CDP-DG(a-13:0/i-22:0); CDP-DG(a-21:0/i-13:0); CL(a-13:0/i-22:0/a-21:0/i-13:0); Coenzyme A; Cytidine monophosphate; Cytidine triphosphate; Dihydroxyacetone phosphate; Glycerol 3-phosphate; Hydrogen Ion; Isodocosanoyl-CoA; LPA(a-13:0/0:0); NAD; NADH; PA(a-13:0/i-22:0); PG(a-13:0/i-22:0); PGP(a-13:0/i-22:0); Phosphate; Pyrophosphate; Water

References:
PMID 16678169, PMID 21173190, PMID 22409430, PMID 18238778, PMID 16460752, PMID 24549054, PMID 7772607, PMID 14702039, PMID 17974005